Lactobacillus rhamnosus strain 116 (Tjmoutinho/Lactobacillus): Peptidoglycan biosynthesis
Organism: Lacticaseibacillus rhamnosus
7 reactions and 5 genes.
The model file names no subsystems; reactions are grouped by the subsystem or pathway that their identifiers have in BiGG, VMH, KEGG or MetaCyc, so a group may be only a fragment of its pathway.

reaction | equation | compartment | EC | gene rule | PMID
UDP-N-acetylmuramoyl-L-alanyl-D-glutamate:L-lysine gamma-ligase (ADP-forming) | ATP + L-Lysine + UDP-N-acetylmuramoyl-L-alanyl-D-glutamate <-> ADP + Phosphate + H+ + UDP-N-acetylmuramoyl-L-alanyl-D-glutamyl-L-lysine | cytosol | 6.3.2.7 | 47715__SBML_DOTWSBML_DOT__peg_._1275 | -
Undecaprenyl-diphosphate phosphohydrolase | H2O + Bactoprenyl diphosphate -> Phosphate + 2 H+ + Undecaprenylphosphate | cytosol | 3.6.1.27 | 47715__SBML_DOTWSBML_DOT__peg_._2217 | -
UDPMurAc(oyl-L-Ala-D-gamma-Glu-L-Lys-D-Ala-D-Ala):undecaprenyl-phosphate phospho-N-acetylmuramoyl-pentapeptide-transferase | Undecaprenylphosphate + UDPMurAc(oyl-L-Ala-D-gamma-Glu-L-Lys-D-Ala-D-Ala) <-> UMP + MurAc(oyl-L-Ala-D-gamma-Glu-L-Lys-D-Ala-D-Ala)-diphospho- undecaprenol | cytosol | 2.7.8.13 | 47715__SBML_DOTWSBML_DOT__peg_._2394 | -
UDP-N-acetylmuramoyl-L-alanyl-gamma-D-glutamyl-meso-2,6-diaminopimeloyl-D-alanyl-D-alanine:undecaprenyl-phosphate phospho-N-acetylmuramoyl-pentapeptide-transferase | Undecaprenylphosphate + UDP-N-acetylmuramoyl-L-alanyl-D-glutamyl-6-carboxy-L-lysyl-D-alanyl- D-alanine <-> UMP + Undecaprenyl-diphospho-N-acetylmuramoyl-L-alanyl-D-glutamyl-meso-2-6-diaminopimeloyl-D-alanyl-D-alanine | cytosol | 2.7.8.13 | 47715__SBML_DOTWSBML_DOT__peg_._2394 | -
UDP-N-acetyl-D-glucosamine:undecaprenyl-diphospho-N-acetylmuramoyl-L-alanyl-gamma-D-glutamyl-meso-2,6-diaminopimeloyl-D-alanyl-D-alanine 4-beta-N-acetylglucosaminlytransferase | UDP-N-acetylglucosamine + Undecaprenyl-diphospho-N-acetylmuramoyl-L-alanyl-D-glutamyl-meso-2-6-diaminopimeloyl-D-alanyl-D-alanine <-> UDP + Undecaprenyl-diphospho-N-acetylmuramoyl--N-acetylglucosamine-L-ala-D-glu-meso-2-6-diaminopimeloyl-D-ala-D-ala | cytosol | 2.4.1.227 | 47715__SBML_DOTWSBML_DOT__peg_._2396 | -
UDP-N-acetyl-D-glucosamine:N-acetyl-alpha-D-muramyl(oyl-L-Ala-gamma-D-Glu-L-Lys-D-Ala-D-Ala)-diphosphoundecaprenol 4-beta-N-acetylglucosaminlytransferase | UDP-N-acetylglucosamine + MurAc(oyl-L-Ala-D-gamma-Glu-L-Lys-D-Ala-D-Ala)-diphospho- undecaprenol <-> UDP + Undecaprenyl-diphospho-N-acetylmuramoyl-(N-acetylglucosamine)-L-alanyl-gamma-D-glutamyl-L-lysyl-D-alanyl-D-alanine | cytosol | 2.4.1.227 | 47715__SBML_DOTWSBML_DOT__peg_._2396 | -
Undecaprenyl-diphospho-N-acetylmuramoyl-(N-acetylglucosamine)-L-alanyl-gamma-D-glutamyl-L-lysyl-D-alanyl-D-alanine:ammonia ligase (ADP-forming) | ATP + NH3 + Undecaprenyl-diphospho-N-acetylmuramoyl-(N-acetylglucosamine)-L-alanyl-gamma-D-glutamyl-L-lysyl-D-alanyl-D-alanine -> ADP + Phosphate + H+ + Undecaprenyl-diphospho-N-acetylmuramoyl-(N-acetylglucosamine)-L-alanyl-D-isoglutaminyl-L-lysyl-D-alanyl-D-alanine | cytosol | 6.3.5.- | 47715__SBML_DOTWSBML_DOT__peg_._655 | -

Genes: 47715__SBML_DOTWSBML_DOT__peg_._2396, 47715__SBML_DOTWSBML_DOT__peg_._2394, 47715__SBML_DOTWSBML_DOT__peg_._1275, 47715__SBML_DOTWSBML_DOT__peg_._655, 47715__SBML_DOTWSBML_DOT__peg_._2217